One subsystem of Path2Models BMID000000140424, a genome-scale metabolic model of Synechococcus sp. (strain JA-2-3B'a(2-13)): 1 reaction and 1 gene.
The model assigns no subsystems; reactions are grouped by the KEGG pathway of their KEGG reaction, so a group may be only a fragment of its pathway. Arrows are two-way because the pipeline did not curate directions.

1. Palmitoyl-CoA hydrolase, EC 3.1.2.2, 3.1.2.22
   H2O + palmitoyl-CoA <=> H(+) + palmitate + CoA  (intracellular)
   Genes: CYB_2181

Subsystem: Fatty acid elongation